One subsystem of E. coli iJR904 (bioasp/meneco-pp), a genome-scale metabolic model of an organism or community that the file does not name: 5 reactions.
The model file names no subsystems; reactions are grouped by the subsystem or pathway that their identifiers have in BiGG, VMH, KEGG or MetaCyc, so a group may be only a fragment of its pathway.

1. Glutamine synthetase, EC 6.3.1.2
   ATP C10H12N5O13P3 + glu-L + Ammonium → ADP C10H12N5O10P2 + H+ + Phosphate + gln-L  (cytosol)

2. Glutaminase, EC 1.4.1.13, 1.4.7.1, 3.5.1.2
   gln-L + H2O → glu-L + Ammonium  (cytosol)

3. Glutamate Decarboxylase, EC 4.1.1.15
   glu-L + H+ → CO2 + 4-Aminobutanoate  (cytosol)

4. Glutamate dehydrogenase (NADP), EC 1.4.1.13, 1.4.1.3, 1.4.1.4
   glu-L + H2O + NADP+ ⇌ H+ + 2-Oxoglutarate + NADPH + Ammonium  (cytosol)

5. Glutamate synthase (NADPH), EC 1.4.1.13
   2-Oxoglutarate + gln-L + H+ + NADPH → NADP+ + 2 glu-L  (cytosol)

Subsystem: Glutamate metabolism